One subsystem of Lactobacillus rhamnosus strain Lr032 (Tjmoutinho/Lactobacillus), a genome-scale metabolic model of Lacticaseibacillus rhamnosus: 15 reactions and 21 genes.
The model file names no subsystems; reactions are grouped by the subsystem or pathway that their identifiers have in BiGG, VMH, KEGG or MetaCyc, so a group may be only a fragment of its pathway.

- ATP + L-Arabinose <=> ADP + H+ + beta-L-Arabinose 1-phosphate in the cytosol. ATP:L-arabinose 1-phosphotransferase (EC 2.7.1.46), encoded by 47715__SBML_DOTaSBML_DOT__peg_._3613.
- CDPparatose <=> CDPtyvelose in the cytosol. CDP-3,6-dideoxy-D-glucose 2-epimerase (EC 5.1.3.10), encoded by 47715__SBML_DOTaSBML_DOT__peg_._1861.
- N-Acetyl-D-glucosamine 6-phosphate <=> N-Acetyl-D-glucosamine1-phosphate in the cytosol. N-Acetyl-D-glucosamine 1-phosphate 1,6-phosphomutase (EC 5.4.2.3), encoded by 47715__SBML_DOTaSBML_DOT__peg_._1127 or 47715__SBML_DOTaSBML_DOT__peg_._1418 or 47715__SBML_DOTaSBML_DOT__peg_._261.
- UTP + N-Acetyl-D-glucosamine1-phosphate <=> PPi + UDP-N-acetylglucosamine in the cytosol. UTP:N-acetyl-alpha-D-glucosamine-1-phosphate uridylyltransferase (EC 2.7.7.23), encoded by (47715__SBML_DOTaSBML_DOT__peg_._2074 and 47715__SBML_DOTaSBML_DOT__peg_._2074) or (47715__SBML_DOTaSBML_DOT__peg_._1130 or 47715__SBML_DOTaSBML_DOT__peg_._1131).
- H2O + UDP-N-acetylglucosamine => UDP + N-Acetyl-D-mannosamine in the cytosol. UDP-N-acetyl-D-glucosamine 2-epimerase (EC 3.2.1.183, 5.1.3.14), encoded by 47715__SBML_DOTaSBML_DOT__peg_._1861.
- UDP-N-acetylglucosamine <=> UDP-N-acetyl-D-galactosamine in the cytosol. UDP-N-acetyl-D-glucosamine 4-epimerase (EC 5.1.3.2, 5.1.3.7), encoded by 47715__SBML_DOTaSBML_DOT__peg_._3328 or 47715__SBML_DOTaSBML_DOT__peg_._555 or 47715__SBML_DOTaSBML_DOT__peg_._591.
- UDP-N-acetylglucosamine <=> UDP-N-acetyl-D-mannosamine in the cytosol. UDP-N-acetyl-D-glucosamine 2-epimerase (EC 5.1.3.14), encoded by 47715__SBML_DOTaSBML_DOT__peg_._1861.
- UDP-N-acetylglucosamine + Phosphoenolpyruvate <=> Phosphate + UDP-N-acetylglucosamine enolpyruvate in the cytosol. Phosphoenolpyruvate:UDP-N-acetyl-D-glucosamine 1-carboxyvinyl-transferase (EC 2.5.1.7), encoded by 47715__SBML_DOTaSBML_DOT__peg_._339.
- NADP + UDP-MurNAc <=> NADPH + H+ + UDP-N-acetylglucosamine enolpyruvate in the cytosol. UDP-N-acetylmuramate:NADP+ oxidoreductase (EC 1.1.1.158, 1.3.1.98), encoded by 47715__SBML_DOTaSBML_DOT__peg_._647.
- H2O + N-Acetyl-D-glucosamine 6-phosphate <=> Acetate + D-Glucosamine phosphate in the cytosol. N-Acetyl-D-glucosamine-6-phosphate amidohydrolase (EC 3.5.1.25), encoded by 47715__SBML_DOTaSBML_DOT__peg_._1880 or 47715__SBML_DOTaSBML_DOT__peg_._2050 or 47715__SBML_DOTaSBML_DOT__peg_._827.
- H2O + D-Glucosamine phosphate => NH3 + D-fructose-6-phosphate in the cytosol. D-glucosamine-6-phosphate aminohydrolase (ketol isomerizing) (EC 3.5.99.6), encoded by 47715__SBML_DOTaSBML_DOT__peg_._841.
- D-Glucosamine1-phosphate <=> D-Glucosamine phosphate in the cytosol. D-Glucosamine 1-phosphate 1,6-phosphomutase (EC 5.4.2.10), encoded by 47715__SBML_DOTaSBML_DOT__peg_._1105 or 47715__SBML_DOTaSBML_DOT__peg_._3193.
- UDP-glucose <=> H2O + UDP-4-oxo-6-deoxy-D-glucose in the cytosol. UDP-glucose 4,6-hydro-lyase (UDP-4-dehydro-6-deoxy-D-glucose-forming) (EC 4.2.1.76), encoded by 47715__SBML_DOTaSBML_DOT__peg_._117.
- Acetyl-CoA + D-Glucosamine1-phosphate => CoA + H+ + N-Acetyl-D-glucosamine1-phosphate in the cytosol. Acetyl-CoA:D-glucosamine-1-phosphate N-acetyltransferase (EC 2.3.1.157), encoded by 47715__SBML_DOTaSBML_DOT__peg_._2074 and 47715__SBML_DOTaSBML_DOT__peg_._2074.
- ATP + D-Galacturonate <=> ADP + H+ + D-Galacturonate 1-phosphate in the cytosol. ATP:D-galacturonate 1-phosphotransferase (EC 2.7.1.44), encoded by 47715__SBML_DOTaSBML_DOT__peg_._1186.

Subsystem: Amino sugar and nucleotide sugar metabolism